# Lipopolysaccharide biosynthesis - Calothrix sp. PCC 6303
KEGG pathway calt00540
Organism: Calothrix sp. PCC 6303 (Prokaryotes > Bacteria > Cyanobacteriota > Calothrix)
The steps and any description are KEGG's general ones. This genome's genes are matched to them by orthology.
Class: Metabolism > Glycan biosynthesis and metabolism

Lipopolysaccharide (LPS) is the major component of the outer membrane of Gram-negative bacteria consisting of three domains: a hydrophobic anchor called lipid A, a non-repeating core oligosaccharide (OS) and a repetitive glycan polymer called O-antigen or O-polysaccharide (O-PS). The enzymes for the biosynthesis of lipid A are well conserved among Gram-negative bacterial species. The core OS connecting lipid A with O-antigen is divided into inner and outer parts. Five core types, K-12 and R1-R4, are identified in Escherichia coli, with the common inner part composed of Kdo (ketodeoxyoctulosonic acid) and Hep (heptose) residues and the outer part made of various sugar residues. O-antigen is the most variable part used for serotyping of pathogenic Escherichia coli, where about 170 types are known. All three domains are involved in toxicity, pathogenicity, antimicrobial resistance and other activities.

Reactions:
UDP-N-acetyl-alpha-D-glucosamine => UDP-3-O-(3-hydroxytetradecanoyl)-N-acetylglucosamine. (3R)-3-Hydroxytetradecanoyl-[acyl-carrier protein] + UDP-N-acetyl-alpha-D-glucosamine <=> Acyl-carrier protein + UDP-3-O-(3-hydroxytetradecanoyl)-N-acetylglucosamine (R04567, EC 2.3.1.129). Catalysed by UDP-N-acetylglucosamine acyltransferase: Cal6303_5406.
UDP-3-O-(3-hydroxytetradecanoyl)-N-acetylglucosamine => UDP-3-O-(3-hydroxytetradecanoyl)-D-glucosamine. UDP-3-O-(3-hydroxytetradecanoyl)-N-acetylglucosamine + H2O <=> UDP-3-O-(3-hydroxytetradecanoyl)-D-glucosamine + Acetate (R04587, EC 3.5.1.108). Catalysed by UDP-3-O-[3-hydroxymyristoyl] N-acetylglucosamine deacetylase: Cal6303_5408.
UDP-3-O-(3-hydroxytetradecanoyl)-D-glucosamine => UDP-2,3-bis(3-hydroxytetradecanoyl)glucosamine. UDP-3-O-(3-hydroxytetradecanoyl)-D-glucosamine + (3R)-3-Hydroxytetradecanoyl-[acyl-carrier protein] <=> UDP-2,3-bis(3-hydroxytetradecanoyl)glucosamine + Acyl-carrier protein (R04550, EC 2.3.1.191). Catalysed by UDP-3-O-[3-hydroxymyristoyl] glucosamine N-acyltransferase: Cal6303_5554.
UDP-2,3-bis(3-hydroxytetradecanoyl)glucosamine + Lipid X => Lipid A disaccharide. UDP-2,3-bis(3-hydroxytetradecanoyl)glucosamine + Lipid X <=> UDP + Lipid A disaccharide (R04606, EC 2.4.1.182). Catalysed by lipid-A-disaccharide synthase: Cal6303_5405.
